Stanieria-Cyanosphaera (paromita98/RECONSTRUCTION-OF-GENOME-SCALE-METABOLIC-MODEL): mevalonate pathway I
Organism: Stanieria cyanosphaera
4 reactions and 2 genes.

1. Acetyl-CoA:acetyl-CoA C-acetyltransferase (rxn00178_c0), EC 2.3.1.9
   2 Acetyl-CoA <-> CoA + Acetoacetyl-CoA  (cytosol)
   Genes: NC_019748_1_4786513_4787691

2. Isopentenyl-diphosphate delta3-delta2-isomerase (rxn00830_c0), EC 5.3.3.2
   Isopentenyldiphosphate <-> DMAPP  (cytosol)
   Genes: NC_019748_1_2074871_2075827

3. butanoyl-CoA:acetyl-CoA C-butanoyltransferase (rxn00874_c0), EC 2.3.1.9, 2.3.1.16
   Acetyl-CoA + Butyryl-CoA <-> CoA + 3-Oxohexanoyl-CoA  (cytosol)

4. Isopentenyl phosphate isomerase (rxn13773_c0), EC 5.3.3.2
   Isopentenyl phosphate <-> DMAP  (cytosol)
   Genes: NC_019748_1_2074871_2075827